One subsystem of th1_transposed_filled_constrained (YahyaFarooqi/AntiGEM), a genome-scale metabolic model of Bacillus subtilis subsp. subtilis str. 168: 12 reactions and 13 genes.
The model file names no subsystems; reactions are grouped by the subsystem or pathway that their identifiers have in BiGG, VMH, KEGG or MetaCyc, so a group may be only a fragment of its pathway.

1. 3-deoxy-D-arabino-heptulosonate 7-phosphate synthetase, EC 2.5.1.54
   D-Erythrose 4-phosphate + H2O + Phosphoenolpyruvate => 2-Dehydro-3-deoxy-D-arabino-heptonate 7-phosphate + Phosphate  (cytosol)
   Genes: aroX [BSU29750]

2. 3-dehydroquinate synthase, EC 4.2.3.4
   2-Dehydro-3-deoxy-D-arabino-heptonate 7-phosphate => 3-Dehydroquinate + Phosphate  (cytosol)
   Genes: aroB [BSU22700]

3. 3-dehydroquinate dehydratase, irreversible, EC 4.2.1.10
   3-Dehydroquinate <=> 3-Dehydroshikimate + H2O  (cytosol)
   Genes: aroC [BSU23080]

4. Shikimate dehydrogenase, EC 1.1.1.25, 1.1.1.282
   3-Dehydroshikimate + H+ + NADPH <=> NADP+ + Shikimate  (cytosol)
   Genes: aroE [BSU25660]

5. Shikimate kinase, EC 2.7.1.71
   ATP + Shikimate => ADP + H+ + Shikimate 5-phosphate  (cytosol)
   Genes: aroK [BSU03150]

6. 3-phosphoshikimate 1-carboxyvinyltransferase, EC 2.5.1.19
   Phosphoenolpyruvate + Shikimate 5-phosphate <=> 5-O-(1-Carboxyvinyl)-3-phosphoshikimate + Phosphate  (cytosol)
   Genes: aroA [BSU22600]

7. Chorismate synthase, EC 4.2.3.5
   5-O-(1-Carboxyvinyl)-3-phosphoshikimate => Chorismate + Phosphate  (cytosol)
   Genes: aroF [BSU22710]

8. Chorismate mutase, EC 5.4.99.5
   Chorismate => Prephenate  (cytosol)
   Genes: aroH [BSU22690] or thrR [BSU27910] or aroX [BSU29750]

9. Prephenate dehydrogenase, EC 1.3.1.12
   NAD+ + Prephenate => 3-(4-Hydroxyphenyl)pyruvate + CO2 + NADH  (cytosol)
   Genes: tyrA [BSU22610]

10. Tyrosine transaminase, EC 2.6.1.57, 2.6.1.5, 2.6.1.9, 2.6.1.1
   2-Oxoglutarate + L-Tyrosine <=> 3-(4-Hydroxyphenyl)pyruvate + L-Glutamate  (cytosol)
   Genes: hisC [BSU22620] or hisH [BSU34890]

11. Phenylalanine transaminase, EC 2.6.1.57, 2.6.1.5, 2.6.1.9, 2.6.1.1
   2-Oxoglutarate + L-Phenylalanine <=> L-Glutamate + Phenylpyruvate  (cytosol)
   Genes: hisC [BSU22620] or hisH [BSU34890]

12. Prephenate dehydratase, EC 4.2.1.91, 4.2.1.51
   H+ + Prephenate => CO2 + H2O + Phenylpyruvate  (cytosol)
   Genes: pheA [BSU27900]

Subsystem: Tyrosine, Tryptophan, and Phenylalanine Metabolism